The Consensus Genome-Scale Metabolic Model of Yeast (hongzhonglu/digital_cell_course): Phenylalanine metabolism
Organism: Saccharomyces cerevisiae S288C
7 reactions and 10 genes.

- H+ + NADH + phenylacetaldehyde -> 2-phenylethanol + NAD in the mitochondrion. aldehyde dehydrogenase (2-phenylethanol, NAD) (EC 1.1.1.1), encoded by ADH4 [YGL256W] or ADH3 [YMR083W]. PMID 12499363. KEGG R02611; MetaNetX MNXR95722.
- H+ + keto-phenylpyruvate -> CO2 + phenylacetaldehyde in the cytoplasm. phenylpyruvate decarboxylase (EC 4.1.1.43), encoded by ARO10 [YDR380W]. PMID 12902239. KEGG R01377; MetaNetX MNXR125761. MetaNetX ID curated (PR #220)
- H+ + NADH + phenylacetaldehyde -> 2-phenylethanol + NAD in the cytoplasm. aldehyde dehydrogenase (2-phenylethanol, NAD) (EC 1.1.1.-, 1.1.1.1, 1.1.1.284), encoded by ADH5 [YBR145W] or SFA1 [YDL168W] or ADH1 [YOL086C]. PMID 12702265. KEGG R02611; MetaNetX MNXR95722.
- H+ + NADPH + phenylacetaldehyde -> 2-phenylethanol + NADP(+) in the cytoplasm. aldehyde dehydrogenase (2-phenylethanol, NADP) (EC 1.1.1.2), encoded by ADH7 [YCR105W] or ADH6 [YMR318C]. PMID 11742541, 12423374. MetaNetX MNXR95723.
- acetyl-CoA + [protein]-L-lysine <-> CoA + H+ + [protein]-N(6)-acetyl-L-lysine in the cytoplasm. D-amino-acid N-acetyltransferase HPA3 (DNT) (EC 2.3.1.36) (EC 2.3.1.48) (Histone and other protein acetyltransferase 3), encoded by HPA3 [YEL066W]. added after new annotation (PR #142)
- H+ + phenylacetic acid -> 4-hydroxyphenyl acetate in the cytoplasm. R06790, no gene assigned. KEGG R06790; MetaNetX MNXR139469. metabolites observed in metabolomics data (PR #156) | MetaNetX ID curated (PR #220)
- acetyl-CoA + D-phenylalanine -> CoA + N-acetyl-D-phenylalanine in the cytoplasm. D-phenylalanine N-acetyltransferase (EC 2.3.1.36), encoded by HPA3 [YEL066W] or HPA2 [YPR193C]. KEGG R03903. New rxns from databases curation (PR #304)